One subsystem of Serinicoccus-marinus (paromita98/RECONSTRUCTION-OF-GENOME-SCALE-METABOLIC-MODEL), a genome-scale metabolic model of Serinicoccus marinus: 33 reactions and 1 gene.

1. Butanoate:CoA ligase (AMP-forming), EC 6.2.1.3
   ATP + CoA + Butyrate -> PPi + H+ + AMP + Butyryl-CoA  (cytosol)
   Genes: NZ_CP043808_1_2898746_2900320
   KEGG R01176; MetaNetX MNXR106852

2. Palmitate:CoA ligase (AMP-forming), EC 6.2.1.3
   ATP + CoA + Palmitate -> PPi + H+ + AMP + Palmitoyl-CoA  (cytosol)
   Genes: NZ_CP043808_1_2898746_2900320
   KEGG R01280; MetaNetX MNXR99153

3. FACOAL140(ISO), EC 6.2.1.3
   ATP + CoA + fa1 -> PPi + AMP + fa1coa  (cytosol)
   Genes: NZ_CP043808_1_2898746_2900320

4. FACOAL150(anteiso), EC 6.2.1.3
   ATP + CoA + fa4 -> PPi + AMP + fa4coa  (cytosol)
   Genes: NZ_CP043808_1_2898746_2900320

5. FACOAL150(ISO), EC 6.2.1.3
   ATP + CoA + fa3 -> PPi + AMP + fa3coa  (cytosol)
   Genes: NZ_CP043808_1_2898746_2900320

6. FACOAL160(ISO), EC 6.2.1.3
   ATP + CoA + fa6 -> PPi + AMP + fa6coa  (cytosol)
   Genes: NZ_CP043808_1_2898746_2900320

7. FACOAL170(anteiso), EC 6.2.1.3
   ATP + CoA + fa12 -> PPi + AMP + fa12coa  (cytosol)
   Genes: NZ_CP043808_1_2898746_2900320

8. FACOAL170(ISO), EC 6.2.1.3
   ATP + CoA + fa11 -> PPi + AMP + fa11coa  (cytosol)
   Genes: NZ_CP043808_1_2898746_2900320

9. acyl-coenzyme A ligase, EC 6.2.1.3
   ATP + CoA + Myristic acid -> PPi + H+ + AMP + Myristoyl-CoA  (cytosol)
   Genes: NZ_CP043808_1_2898746_2900320

10. fatty-acid-CoA ligase (decanoate transport via vectoral Co-A coupling), EC 6.2.1.3
   ATP [cytosol] + CoA [cytosol] + H+ [extracellular space] + Decanoate [extracellular space] -> PPi [cytosol] + 2 H+ [cytosol] + AMP [cytosol] + Decanoyl-CoA [cytosol]
   Genes: NZ_CP043808_1_2898746_2900320

11. fatty-acid-CoA ligase (dodecanoate transport via vectoral Co-A coupling), EC 6.2.1.3
   ATP [cytosol] + CoA [cytosol] + H+ [extracellular space] + ddca [extracellular space] -> PPi [cytosol] + 2 H+ [cytosol] + AMP [cytosol] + Lauroyl-CoA [cytosol]
   Genes: NZ_CP043808_1_2898746_2900320

12. fatty-acid-CoA ligase (tetradecanoate transport via vectoral Co-A coupling), EC 6.2.1.3
   ATP [cytosol] + CoA [cytosol] + H+ [extracellular space] + Myristic acid [extracellular space] -> PPi [cytosol] + 2 H+ [cytosol] + AMP [cytosol] + Myristoyl-CoA [cytosol]
   Genes: NZ_CP043808_1_2898746_2900320

13. fatty-acid-CoA ligase (tetradecenoate transport via vectoral Co-A coupling), EC 6.2.1.3
   ATP [cytosol] + CoA [cytosol] + H+ [extracellular space] + tetradecenoate [extracellular space] -> PPi [cytosol] + H+ [cytosol] + AMP [cytosol] + Tetradecenoyl-CoA [cytosol]
   Genes: NZ_CP043808_1_2898746_2900320

14. fatty-acid-CoA ligase (hexadecanoate transport via vectoral Co-A coupling), EC 6.2.1.3
   ATP [cytosol] + CoA [cytosol] + H+ [extracellular space] + Palmitate [extracellular space] -> PPi [cytosol] + 2 H+ [cytosol] + AMP [cytosol] + Palmitoyl-CoA [cytosol]
   Genes: NZ_CP043808_1_2898746_2900320

15. fatty-acid-CoA ligase (hexadecenoate transport via vectoral Co-A coupling), EC 6.2.1.3
   ATP [cytosol] + CoA [cytosol] + H+ [extracellular space] + hexadecenoate [extracellular space] -> PPi [cytosol] + H+ [cytosol] + AMP [cytosol] + Hexadecenoyl-CoA [cytosol]
   Genes: NZ_CP043808_1_2898746_2900320

16. fatty-acid-CoA ligase (octadecanoate transport via vectoral Co-A coupling), EC 6.2.1.3
   ATP [cytosol] + CoA [cytosol] + H+ [extracellular space] + ocdca [extracellular space] -> PPi [cytosol] + 2 H+ [cytosol] + AMP [cytosol] + strcoa [cytosol]
   Genes: NZ_CP043808_1_2898746_2900320

17. fatty-acid-CoA ligase (octadecenoate transport via vectoral Co-A coupling), EC 6.2.1.3
   ATP [cytosol] + CoA [cytosol] + H+ [extracellular space] + octadecenoate [extracellular space] -> PPi [cytosol] + H+ [cytosol] + AMP [cytosol] + Octadecenoyl-CoA [cytosol]
   Genes: NZ_CP043808_1_2898746_2900320

18. fatty-acid-CoA ligase (hexanoate transport via vectoral Co-A coupling), EC 6.2.1.3
   ATP [cytosol] + CoA [cytosol] + H+ [extracellular space] + Hexanoate [extracellular space] -> PPi [cytosol] + 2 H+ [cytosol] + AMP [cytosol] + Hexanoyl-CoA [cytosol]
   Genes: NZ_CP043808_1_2898746_2900320

19. fatty-acid-CoA ligase (octanoate transport via vectoral Co-A coupling), EC 6.2.1.3
   ATP [cytosol] + CoA [cytosol] + H+ [extracellular space] + octanoate [extracellular space] -> PPi [cytosol] + 2 H+ [cytosol] + AMP [cytosol] + Octanoyl-CoA [cytosol]
   Genes: NZ_CP043808_1_2898746_2900320

20. octanoyl-CoA ligase, EC 6.2.1.3
   ATP + CoA + octanoate -> PPi + H+ + AMP + Octanoyl-CoA  (cytosol)
   Genes: NZ_CP043808_1_2898746_2900320
   MetaNetX MNXR99205

21. fatty-acid--CoA ligase (octadecynoate), EC 6.2.1.3
   ATP + CoA + octadecynoate -> PPi + AMP + Octadecynoyl-CoA  (cytosol)
   Genes: NZ_CP043808_1_2898746_2900320

22. acyl-coenzyme A ligase, EC 6.2.1.3
   ATP + CoA + ocdca -> PPi + H+ + AMP + strcoa  (cytosol)
   Genes: NZ_CP043808_1_2898746_2900320
   MetaNetX MNXR99164

23. acyl-coenzyme A ligase, EC 6.2.1.3
   ATP + CoA + ddca -> PPi + H+ + AMP + Lauroyl-CoA  (cytosol)
   Genes: NZ_CP043808_1_2898746_2900320
   MetaNetX MNXR120051

24. fatty-acid--CoA ligase (decanoate), peroxisomal, EC 6.2.1.3
   ATP + CoA + Decanoate -> PPi + H+ + AMP + Decanoyl-CoA  (cytosol)
   Genes: NZ_CP043808_1_2898746_2900320
   MetaNetX MNXR118203

25. fatty-acid--CoA ligase (Iso-C16:1), EC 6.2.1.3
   ATP + CoA + Fatty acid (Iso-C16:1) <-> PPi + H+ + AMP + Iso-C16:1 CoA  (cytosol)
   Genes: NZ_CP043808_1_2898746_2900320

26. fatty-acid--CoA ligase (anteiso-C17:1), EC 6.2.1.3
   ATP + CoA + Fatty acid (Anteiso-C17:1) <-> PPi + H+ + AMP + Anteiso-C17:1 CoA  (cytosol)
   Genes: NZ_CP043808_1_2898746_2900320

27. fatty-acid--CoA ligase (Iso-C17:1), EC 6.2.1.3
   ATP + CoA + Fatty acid (Iso-C17:1) <-> PPi + H+ + AMP + Iso-C17:1 CoA  (cytosol)
   Genes: NZ_CP043808_1_2898746_2900320

28. fatty-acid--CoA ligase (Iso-C14:0), EC 6.2.1.3
   ATP + CoA + fa1 -> PPi + AMP + Iso-C14:0 CoA  (cytosol)
   Genes: NZ_CP043808_1_2898746_2900320

29. fatty-acid--CoA ligase (anteiso-C15:0), EC 6.2.1.3
   ATP + CoA + fa4 -> PPi + AMP + Anteiso-C15:0 CoA  (cytosol)
   Genes: NZ_CP043808_1_2898746_2900320

30. fatty-acid--CoA ligase (Iso-C15:0), EC 6.2.1.3
   ATP + CoA + fa3 -> PPi + AMP + Iso-C15:0 CoA  (cytosol)
   Genes: NZ_CP043808_1_2898746_2900320

31. fatty-acid--CoA ligase (Iso-C16:0), EC 6.2.1.3
   ATP + CoA + fa6 -> PPi + AMP + Iso-C16:0 CoA  (cytosol)
   Genes: NZ_CP043808_1_2898746_2900320

32. fatty-acid--CoA ligase (Iso-C17:0), EC 6.2.1.3
   ATP + CoA + fa11 -> PPi + AMP + Iso-C17:0 CoA  (cytosol)
   Genes: NZ_CP043808_1_2898746_2900320

33. acyl coa transferase (c18:1(c9)), EC 6.2.1.3
   ATP + CoA + Oleate -> PPi + H+ + AMP + cis-octadec-9-enoyl-coa  (cytosol)
   Genes: NZ_CP043808_1_2898746_2900320
   MetaNetX MNXR122919

Subsystem: phosphatidylcholine acyl editing